peptidoglycan recycling II in an organism or community that the file does not name
Subsystem of Fischerella-sp-NIES-3754 (paromita98/RECONSTRUCTION-OF-GENOME-SCALE-METABOLIC-MODEL), a genome-scale metabolic model of an organism or community that the file does not name. It holds 14 reactions.

1. chitobiose N-acetylglucosaminohydrolase (rxn00016_c0), EC 3.2.1.52, 3.2.1.29, 3.2.1.30
   H2O + Chitobiose → 2 N-Acetyl-D-glucosamine  (cytosol)

2. beta-D-Galactosyl-1,4-beta-D-glucosylceramide N-acetylhexosaminohydrolase (rxn02495_c0), EC 3.2.1.52, 3.2.1.29, 3.2.1.30
   H2O + GA2 → N-Acetyl-D-chondrosamine + LacCer  (cytosol)

3. N-Acetylmuramoyl-Ala amidohydrolase (rxn02875_c0), EC 3.5.1.28, 3.4.19.10
   H2O + N-Acetylmuramoyl-Ala ⇌ L-Alanine + N-Acetyl-D-muramoate  (cytosol)

4. Trihexosylceramide N-acetylhexosaminohydrolase (rxn02922_c0), EC 3.2.1.52, 3.2.1.29, 3.2.1.30
   H2O + Globoside → N-Acetyl-D-chondrosamine + Trihexosylceramide  (cytosol)

5. N-Acetyl-D-galactosaminyl-(N-acetylneuraminyl)-D-galactosyl-D- glucosylceramide N-acetylhexosaminohydrolase (rxn06737_c0), EC 3.2.1.52, 3.2.1.29, 3.2.1.30
   H2O + GM2 → N-Acetyl-D-chondrosamine + GM3  (cytosol)

6. murein L,D-carboxypeptidase (murein5px4p) (periplasm) (rxn08926_c0), EC 3.4.17.13
   H2O + two disacharide linked murein units, pentapeptide crosslinked tetrapeptide (A2pm->D-ala) (middle of chain) ⇌ Ala-Ala + two disacharide linked murein units, tripeptide crosslinked tetrapeptide (A2pm->D-ala) (middle of chain)  (cytosol)

7. murein L,D-carboxypeptidase (murein5p5p) (periplasm) (rxn08928_c0), EC 3.4.17.13
   H2O + two linked disacharide pentapeptide murein units (uncrosslinked, middle of chain) ⇌ Ala-Ala + two linked disacharide pentapeptide and tripeptide murein units (uncrosslinked, middle of chain)  (cytosol)

8. murein L,D-carboxypeptidase (murein4p4p) (periplasm) (rxn08927_c0), EC 3.4.17.13
   H2O + two linked disacharide tetrapeptide murein units (uncrosslinked, middle of chain) ⇌ D-Alanine + two linked disacharide tetrapeptide and tripeptide murein units (uncrosslinked, middle of chain)  (cytosol)

9. murein L,D-carboxypeptidase (murein4p3p) (periplasm) (rxn08929_c0), EC 3.4.17.13
   H2O + two linked disacharide tetrapeptide and tripeptide murein units (uncrosslinked, middle of chain) ⇌ D-Alanine + two linked disacharide tripeptide murein units (uncrosslinked, middle of chain)  (cytosol)

10. murein L,D-carboxypeptidase (murein5px3p) (periplasm) (rxn08930_c0), EC 3.4.17.13
   H2O + two disacharide linked murein units, pentapeptide corsslinked tripeptide (A2pm->A2pm) (middle of chain) → Ala-Ala + two disacharide linked murein units, tripeptide crosslinked tripeptide (A2pm->A2pm) (middle of chain)  (cytosol)

11. chitobiose N-acetylglucosaminohydrolase (rxn15005_c0), EC 3.2.1.52, 3.2.1.29, 3.2.1.30
   H2O + Chitobiose → 2 N-Acetyl-beta-D-glucosamine  (cytosol)

12. beta-D-Galactosyl-1,4-beta-D-glucosylceramide N-acetylhexosaminohydrolase (rxn15406_c0), EC 3.2.1.52, 3.2.1.29, 3.2.1.30
   H2O + GA2 → LacCer + N-Acetyl-beta-D-galactosamine  (cytosol)

13. Trihexosylceramide N-acetylhexosaminohydrolase (rxn15451_c0), EC 3.2.1.52, 3.2.1.29, 3.2.1.30
   H2O + Globoside → Trihexosylceramide + N-Acetyl-beta-D-galactosamine  (cytosol)

14. N-Acetyl-D-galactosaminyl-(N-acetylneuraminyl)-D-galactosyl-D- glucosylceramide N-acetylhexosaminohydrolase (rxn15478_c0), EC 3.2.1.52, 3.2.1.29, 3.2.1.30
   H2O + GM2 → GM3 + N-Acetyl-beta-D-galactosamine  (cytosol)